Pyrimidine catabolism in Kytococcus sedentarius DSM 20547
Subsystem of AGORA 1.03 Kytococcus sedentarius DSM 20547, a genome-scale metabolic model of Kytococcus sedentarius DSM 20547. It holds 13 reactions and 8 genes.

reaction | equation | compartment | EC | gene rule | PMID
dCTP aminohydrolase (dUMP-forming) | dCTP + 2 Water -> dUMP + Ammonium + Diphosphate | cytosol | - | g.1725.peg.2576 | -
5-Nucleotidase (dUMP) | dUMP + Water -> Deoxyuridine + hydrogenphosphate | cytosol | 3.1.3.5, 3.1.3.89 | g.1725.peg.2591 | -
Dihydropyrimidinase (5, 6-Dihydrouracil) | 5,6-dihydrouracil + Water -> N-carbamoyl-beta-alaninate + proton | cytosol | 3.5.2.2 | g.1725.peg.1091 or g.1725.peg.1982 | -
Dihydropyrimidinase (Dihydrothymine) | 5,6-dihydrothymine + Water -> 3-Ureidoisobutyrate + proton | cytosol | 3.5.2.2 | g.1725.peg.1091 or g.1725.peg.1982 | -
DUTP Diphosphatase | dUTP + Water -> dUMP + proton + Diphosphate | cytosol | 3.6.1.-, 3.6.1.23, 3.6.1.9 | g.1725.peg.104 or g.1725.peg.2572 | -
5-Nucleotidase (UMP) | Water + UMP -> hydrogenphosphate + Uridine | cytosol | 3.1.3.5 | g.1725.peg.2591 | -
Pyrimidine-Nucleoside Phosphorylase (Uracil) | hydrogenphosphate + Uridine <-> alpha-D-Ribose 1-phosphate + uracil | cytosol | 2.4.2.2, 2.4.2.3 | g.1725.peg.2585 | -
pyrimidine nucleoside phosphorylase cytosine | cytosine + alpha-D-Ribose 1-phosphate <-> Cytidine + hydrogenphosphate | cytosol | - | g.1725.peg.2585 | -
Cytidine Deaminase | Cytidine + Water + proton -> Ammonium + Uridine | cytosol | 3.5.4.5 | g.1725.peg.2576 or g.1725.peg.2349 | -
5-Nucleotidase (dCMP) | dCMP + Water -> Deoxycytidine + hydrogenphosphate | cytosol | 3.1.3.5, 3.1.3.89 | g.1725.peg.2591 | -
Deoxycytidine Deaminase | Deoxycytidine + Water + proton -> Deoxyuridine + Ammonium | cytosol | 3.5.4.5 | g.1725.peg.2576 or g.1725.peg.2349 | -
5-Nucleotidase (CMP) | CMP + Water -> Cytidine + hydrogenphosphate | cytosol | 3.1.3.5, 3.1.3.91 | g.1725.peg.2591 | -
5-Nucleotidase (dTMP) | dTMP + Water -> hydrogenphosphate + Thymidine | cytosol | 3.1.3.35, 3.1.3.5, 3.1.3.89 | g.1725.peg.2591 | -

Genes: g.1725.peg.2576, g.1725.peg.2349, g.1725.peg.1091, g.1725.peg.1982, g.1725.peg.104, g.1725.peg.2572, g.1725.peg.2591, g.1725.peg.2585